AGORA2 Thermus scotoductus K1 1: Benzoate degradation
Organism: Thermus scotoductus K1 1
3 reactions and 3 genes.

reaction | equation | compartment | EC | gene rule | PMID
4-carboxymuconolactone decarboxylase | 2-Carboxy-2,5-dihydro-5-oxofuran-2-acetate + H+ → 5-Oxo-4,5-dihydrofuran-2-acetate + CO2 | cytosol | 4.1.1.44 | AN926_RS08645 | -
3-oxoadipate enol-lactone hydrolase | 5-Oxo-4,5-dihydrofuran-2-acetate + H2O → 3-Oxoadipate + H+ | cytosol | 3.1.1.24 | AN926_RS07250 | -
muconate cycloisomerase | cis,cis-Muconate + H+ ⇌ mucolactone | cytosol | 5.5.1.1 | AN926_RS00180 | -

Genes: AN926_RS08645, AN926_RS00180, AN926_RS07250